Ascorbate and aldarate metabolism - Serratia plymuthica S13
KEGG pathway sry00053
Organism: Serratia plymuthica S13 (Prokaryotes > Bacteria > Enterobacteria > Serratia)
Genes are placed on KEGG's reference pathway by orthology. The organism may not use every step.
Class: Metabolism > Carbohydrate metabolism

UDP-GlcA/GalA biosynthesis, UDP-Glc => UDP-GlcA => UDP-GalA (module M00999, complete in this genome)
Step 1: UDP-glucose => UDP-glucuronate. UDP-glucose + H2O + 2 NAD+ <=> UDP-glucuronate + 2 NADH + 2 H+ (R00286, EC 1.1.1.22). Catalysed by UDPglucose 6-dehydrogenase: M621_13910.
Step 2: UDP-glucuronate <=> UDP-D-galacturonate (R01385, EC 5.1.3.6). Catalysed by UDP-glucuronate 4-epimerase: M621_13905.

Ascorbate degradation, ascorbate => D-xylulose-5P (module M00550, partly present)
Step 1: Ascorbate => L-Ascorbate 6-phosphate. Protein N(pi)-phospho-L-histidine + Ascorbate <=> Protein histidine + L-Ascorbate 6-phosphate (R07671, EC 2.7.1.194). Catalysed by ascorbate PTS system EIIA or EIIAB component: M621_11435; ascorbate PTS system EIIB component: M621_11455; ascorbate PTS system EIIC component: M621_11450.
Step 2: L-Ascorbate 6-phosphate => 3-Dehydro-L-gulonate 6-phosphate. Reaction R07677. No gene is listed for this step.
Step 3: 3-Dehydro-L-gulonate 6-phosphate => L-Xylulose 5-phosphate. 3-Dehydro-L-gulonate 6-phosphate + H+ <=> L-Xylulose 5-phosphate + CO2 (R07125, EC 4.1.1.85). Catalysed by 3-dehydro-L-gulonate-6-phosphate decarboxylase: sgbH (M621_20920).
Step 4: L-Xylulose 5-phosphate => L-Ribulose 5-phosphate. L-Ribulose 5-phosphate <=> L-Xylulose 5-phosphate (R03244, EC 5.1.3.22). Catalysed by L-ribulose-5-phosphate 3-epimerase: M621_20925.
Step 5: L-Ribulose 5-phosphate <=> D-Xylulose 5-phosphate (R05850, EC 5.1.3.4). Catalysed by L-ribulose-5-phosphate 4-epimerase: araD (M621_13610), araD (M621_20930).

Further reactions
L-Gulonate <=> L-Gulono-1,4-lactone. L-Gulono-1,4-lactone + H2O <=> L-Gulonate (R02933, EC 3.1.1.17). Catalysed by gluconolactonase: M621_20895.
D-Glucarate <=> 5-Dehydro-4-deoxy-D-glucarate. D-Glucarate <=> 5-Dehydro-4-deoxy-D-glucarate + H2O (R02752, EC 4.2.1.40). Catalysed by glucarate dehydratase: gudD (M621_03460).
2,5-Dioxopentanoate <=> 2-Oxoglutarate. 2,5-Dioxopentanoate + NADP+ + H2O <=> 2-Oxoglutarate + NADPH + H+ (R00264, EC 1.2.1.26). Catalysed by 2,5-dioxopentanoate dehydrogenase: M621_09210.
5-Dehydro-4-deoxy-D-glucarate <=> 2-Hydroxy-3-oxopropanoate + Pyruvate. 5-Dehydro-4-deoxy-D-glucarate <=> Pyruvate + 2-Hydroxy-3-oxopropanoate (R02754, EC 4.1.2.20). Catalysed by 2-dehydro-3-deoxyglucarate aldolase: M621_03465.
2-Hydroxy-3-oxopropanoate + Pyruvate <=> 2-Dehydro-3-deoxy-D-glucarate (R03277, EC 4.1.2.20). Catalysed by 2-dehydro-3-deoxyglucarate aldolase: M621_03465.
D-Glucarate <=> 2-Dehydro-3-deoxy-D-glucarate. D-Glucarate <=> 2-Dehydro-3-deoxy-D-glucarate + H2O (R08056, EC 4.2.1.40). Catalysed by glucarate dehydratase: gudD.
D-Galacturonate => D-Galactaro-1,5-lactone. D-Galacturonate + NAD+ <=> D-Galactaro-1,5-lactone + NADH + H+ (R10841, EC 1.1.1.203). Catalysed by uronate dehydrogenase: M621_00395.
L-Galactonate => D-Tagaturonate. L-Galactonate + NAD+ <=> D-Tagaturonate + NADH + H+ (R12146, EC 1.1.1.414). Catalysed by L-galactonate 5-dehydrogenase: M621_07220.
3-Dehydro-L-gulonate <=> (4R,5S)-4,5,6-Trihydroxy-2,3-dioxohexanoate. 3-Dehydro-L-gulonate + NAD+ <=> (4R,5S)-4,5,6-Trihydroxy-2,3-dioxohexanoate + NADH + H+ (R02637, EC 1.1.1.130). Catalysed by 3-dehydro-L-gulonate 2-dehydrogenase: M621_20900.
3-Dehydro-L-gulonate <=> (4R,5S)-4,5,6-Trihydroxy-2,3-dioxohexanoate. 3-Dehydro-L-gulonate + NADP+ <=> (4R,5S)-4,5,6-Trihydroxy-2,3-dioxohexanoate + NADPH + H+ (R02639, EC 1.1.1.130). Catalysed by 3-dehydro-L-gulonate 2-dehydrogenase: M621_20900.
D-Galactarate <=> 5-Dehydro-4-deoxy-D-glucarate. D-Galactarate <=> 5-Dehydro-4-deoxy-D-glucarate + H2O (R05608, EC 4.2.1.42). Catalysed by galactarate dehydratase: garD (M621_03445).
3-Dehydro-L-gulonate => 3-Dehydro-L-gulonate 6-phosphate. 3-Dehydro-L-gulonate + ATP <=> 3-Dehydro-L-gulonate 6-phosphate + ADP (R07127, EC 2.7.1.53). Catalysed by L-xylulokinase: M621_20915.

Modules complete in this genome
UDP-GlcA/GalA biosynthesis, UDP-Glc => UDP-GlcA => UDP-GalA (M00999)
